One subsystem of EMBL GEMs Virgibacillus massiliensis Vm 5, a genome-scale metabolic model of Virgibacillus massiliensis Vm 5: 19 reactions and 21 genes.
The model file names no subsystems; reactions are grouped by the subsystem or pathway that their identifiers have in BiGG, VMH, KEGG or MetaCyc, so a group may be only a fragment of its pathway.

1. Aspartate carbamoyltransferase, EC 2.1.3.2
   L-Aspartate + Carbamoyl phosphate => N-Carbamoyl-L-aspartate + H+ + Phosphate  (cytosol)
   Genes: WP_021291648.1

2. Dihydroorotase, EC 3.5.2.3
   (S)-Dihydroorotate + H2O <=> N-Carbamoyl-L-aspartate + H+  (cytosol)
   Genes: WP_038244462.1

3. CTP synthase (glutamine), EC 6.3.4.2
   ATP + L-Glutamine + H2O + UTP => ADP + CTP + L-Glutamate + 2 H+ + Phosphate  (cytosol)
   Genes: WP_021289850.1

4. Dihydoorotic acid dehydrogenase  irreversible, EC 1.3.99.11
   (S)-Dihydroorotate + O2 => Hydrogen peroxide + Orotate  (cytosol)
   Genes: WP_021291644.1 and WP_038244455.1

5. Orotate phosphoribosyltransferase, EC 2.4.2.10
   Orotidine 5'-phosphate + Diphosphate <=> Orotate + 5-Phospho-alpha-D-ribose 1-diphosphate  (cytosol)
   Genes: WP_021291641.1

6. Glutamine phosphoribosyldiphosphate amidotransferase, EC 2.4.2.14
   L-Glutamine + H2O + 5-Phospho-alpha-D-ribose 1-diphosphate => L-Glutamate + Diphosphate + 5-Phospho-beta-D-ribosylamine  (cytosol)
   Genes: WP_021290757.1

7. Phosphoribosylglycinamide synthase, EC 6.3.4.13
   ATP + Glycine + 5-Phospho-beta-D-ribosylamine <=> ADP + N1-(5-Phospho-D-ribosyl)glycinamide + H+ + Phosphate  (cytosol)
   Genes: WP_021290753.1

8. Phosphoribosylglycinamide formyltransferase, EC 2.1.2.2
   10-Formyltetrahydrofolate + N1-(5-Phospho-D-ribosyl)glycinamide <=> N2-Formyl-N1-(5-phospho-D-ribosyl)glycinamide + H+ + 5,6,7,8-Tetrahydrofolate  (cytosol)
   Genes: WP_021290755.1

9. Phosphoribosylformylglycinamidine synthase, EC 6.3.5.3
   ATP + N2-Formyl-N1-(5-phospho-D-ribosyl)glycinamide + L-Glutamine + H2O => ADP + 2-(Formamido)-N1-(5-phospho-D-ribosyl)acetamidine + L-Glutamate + H+ + Phosphate  (cytosol)
   Genes: WP_038241574.1

10. Phosphoribosylaminoimidazolecarboxamide formyltransferase, EC 2.1.2.3
   10-Formyltetrahydrofolate + 5-Amino-1-(5-Phospho-D-ribosyl)imidazole-4-carboxamide <=> 5-Formamido-1-(5-phospho-D-ribosyl)imidazole-4-carboxamide + 5,6,7,8-Tetrahydrofolate  (cytosol)
   Genes: WP_038246453.1

11. Orotidine-5'-phosphate decarboxylase, EC 4.1.1.23
   H+ + Orotidine 5'-phosphate => CO2 + UMP  (cytosol)
   Genes: WP_021291642.1

12. Phosphoribosylaminoimidazolesuccinocarboxamide synthase, EC 6.3.2.6
   5-amino-1-(5-phospho-D-ribosyl)imidazole-4-carboxylate + L-Aspartate + ATP => (S)-2-[5-Amino-1-(5-phospho-D-ribosyl)imidazole-4-carboxamido]succinate + ADP + H+ + Phosphate  (cytosol)
   Genes: WP_038246445.1

13. Adenylosuccinate lyase, EC 4.3.2.2
   (S)-2-[5-Amino-1-(5-phospho-D-ribosyl)imidazole-4-carboxamido]succinate <=> 5-Amino-1-(5-Phospho-D-ribosyl)imidazole-4-carboxamide + Fumarate  (cytosol)
   Genes: WP_038246442.1

14. Adenylsuccinate lyase, EC 4.3.2.2
   N6-(1,2-Dicarboxyethyl)-AMP <=> AMP + Fumarate  (cytosol)
   Genes: WP_038246442.1

15. Adenylosuccinate synthase, EC 6.3.4.4
   L-Aspartate + GTP + IMP => N6-(1,2-Dicarboxyethyl)-AMP + GDP + 2 H+ + Phosphate  (cytosol)
   Genes: WP_021290249.1

16. Guanylate kinase  GMPdATP, EC 2.7.4.8
   DATP + GMP <=> DADP + GDP  (cytosol)
   Genes: WP_021291633.1 or WP_051739324.1

17. GMP reductase, EC 1.7.1.7
   GMP + 2 H+ + NADPH => IMP + NADP+ + Ammonium  (cytosol)
   Genes: WP_021290174.1

18. IMP dehydrogenase, EC 1.1.1.205
   H2O + IMP + NAD+ => H+ + NADH + Xanthosine 5'-phosphate  (cytosol)
   Genes: WP_021290284.1 or WP_021291343.1

19. GMP synthase, EC 6.3.5.2
   ATP + L-Glutamine + H2O + Xanthosine 5'-phosphate => AMP + L-Glutamate + GMP + 2 H+ + Diphosphate  (cytosol)
   Genes: WP_038246428.1

Subsystem: Purine and Pyrimidine Biosynthesis